Biopterin metabolism in Homo sapiens
Subsystem of blankName (bsc-life/mteapy), a genome-scale metabolic model of Homo sapiens. It holds 27 reactions and 12 genes.

- GTP + H2O → 6-[(1S,2R)-1,2-dihydroxy-3-triphosphooxypropyl]-7,8-dihydropterin + formate + H+ in the cytosol. GTP 7,8-8,9-dihydrolase (EC 3.5.4.16), encoded by GCH1. PMID 10727395.
- 6-[(1S,2R)-1,2-dihydroxy-3-triphosphooxypropyl]-7,8-dihydropterin → 6-pyruvoyltetrahydropterin + triphosphate in the cytosol. 2-amino-4-hydroxy-6-(erythro-1,2,3-trihydroxypropyl) dihydropteridine triphosphate lyase (EC 4.2.3.12), encoded by PTS. PMID 7493990.
- 6-pyruvoyltetrahydropterin + 2 H+ + 2 NADPH ⇌ 2 NADP+ + tetrahydrobiopterin in the cytosol. tetrahydrobiopterin:NADP+ oxidoreductase (6-pyruvoyltetrahydropterin-forming) (EC 1.1.1.153), encoded by SPR.
- dihydrobiopterin + H+ + NADPH ⇌ NADP+ + tetrahydrobiopterin in the cytosol. 5,6,7,8-tetrahydrobiopterin:NADP+ oxidoreductase (EC 1.5.1.34), encoded by QDPR. PMID 7317032.
- O2 + tetrahydrobiopterin + tryptophan → 5-hydroxy-L-tryptophan + dihydrobiopterin + H2O in the cytosol. L-Tryptophan, Tetrahydrobiopterin:Oxygen Oxidoreductase (5-Hydroxylating) (EC 1.14.16.4), encoded by TPH1 or TPH2.
- 5-methyl-THF + dihydrobiopterin → 5,10-methylene-THF + H+ + tetrahydrobiopterin in the cytosol. MAR08740, no gene assigned.
- 6-pyruvoyltetrahydropterin + H+ + NADPH → 6-lactoyl-5,6,7,8-tetrahydropterin + NADP+ in the cytosol. 6-Lactoyl-5,6,7,8-tetrahydropterin:NADP+ 2'-oxidoreductase (EC 1.1.1.153, 1.1.1.220), encoded by SPR. PMID 1883349, 2511841.
- 6-lactoyl-5,6,7,8-tetrahydropterin + H+ + NADPH → NADP+ + tetrahydrobiopterin in the cytosol. tetrahydrobiopterin:NADP+ oxidoreductase (EC 1.1.1.153), encoded by SPR. PMID 1883349.
- 6-[(1S,2R)-1,2-dihydroxy-3-triphosphooxypropyl]-7,8-dihydropterin + 3 H2O → dihydroneopterin + 2 H+ + 3 Pi in the cytosol. 7,8-dihydroneopterin-3'-triphosphate phosphohydrolase (alkaline optimum) (EC 3.1.3.1), encoded by ALPL or ALPP or ALPG or ALPI. PMID 1730777.
- 2,5-diamino-6-(5-triphosphoryl-3,4-trihydroxy-2-oxopentyl)-amino-4-oxopyrimidine ⇌ 6-[(1S,2R)-1,2-dihydroxy-3-triphosphooxypropyl]-7,8-dihydropterin + H2O in the cytosol. 2-amino-4-hydroxy-6-(erythro-1,2,3-trihydroxypropyl) dihydropteridine triphosphate hydrolase (EC 3.5.4.16), encoded by GCH1. PMID 10727395.
- 2,5-diaminopyrimidine nucleoside triphosphate + formate + H+ ⇌ formamidopyrimidine nucleoside triphosphate + H2O in the cytosol. formamidopyrimidine nucleoside triphosphate amidohydrolase (EC 3.5.4.16), encoded by GCH1. PMID 10727395.
- GTP + H2O → 6-[(1S,2R)-1,2-dihydroxy-3-triphosphooxypropyl]-7,8-dihydropterin + formate + H+ in the nucleus. GTP 7,8-8,9-dihydrolase (EC 3.5.4.16), encoded by GCH1. PMID 10727395.
- 2,5-diamino-6-(5-triphosphoryl-3,4-trihydroxy-2-oxopentyl)-amino-4-oxopyrimidine ⇌ 6-[(1S,2R)-1,2-dihydroxy-3-triphosphooxypropyl]-7,8-dihydropterin + H2O in the nucleus. 2-amino-4-hydroxy-6-(erythro-1,2,3-trihydroxypropyl) dihydropteridine triphosphate hydrolase (EC 3.5.4.16), encoded by GCH1. PMID 10727395.
- 6-[(1S,2R)-1,2-dihydroxy-3-triphosphooxypropyl]-7,8-dihydropterin → 6-pyruvoyltetrahydropterin + triphosphate in the nucleus. 2-amino-4-hydroxy-6-(erythro-1,2,3-trihydroxypropyl) dihydropteridine triphosphate lyase (EC 4.2.3.12), encoded by PTS.
- 6-pyruvoyltetrahydropterin + 2 H+ + 2 NADPH → 2 NADP+ + tetrahydrobiopterin in the nucleus. tetrahydrobiopterin:NADP+ oxidoreductase (6-pyruvoyltetrahydropterin-forming) (EC 1.1.1.153), encoded by SPR.
- 2,5-diaminopyrimidine nucleoside triphosphate + formate + H+ ⇌ formamidopyrimidine nucleoside triphosphate + H2O in the nucleus. formamidopyrimidine nucleoside triphosphate amidohydrolase (EC 3.5.4.16), encoded by GCH1. PMID 10727395.
- GTP + H2O → formamidopyrimidine nucleoside triphosphate in the cytosol. GTP 8,9-hydrolase (EC 3.5.4.16), encoded by GCH1. PMID 10727395.
- GTP + H2O → formamidopyrimidine nucleoside triphosphate in the nucleus. GTP 8,9-hydrolase (EC 3.5.4.16), encoded by GCH1. PMID 10727395.
- 4alpha-hydroxytetrahydrobiopterin ⇌ H2O + O2-4a-cyclic-tetrahydrobiopterin in the cytosol. MAR04539 (EC 4.2.1.96), encoded by PCBD2 or PCBD1. PMID 10727395, 8921004, 10727395, 10727395, 10727395.
- O2-4a-cyclic-tetrahydrobiopterin ⇌ quinonoid dihydrobiopterin in the cytosol. MAR04541 (EC 4.2.1.96), encoded by PCBD2 or PCBD1.
- 4alpha-hydroxytetrahydrobiopterin ⇌ H2O + quinonoid dihydrobiopterin in the cytosol. 4a-hydroxytetrahydrobiopterin hydro-lyase (EC 4.2.1.96), encoded by PCBD2 or PCBD1. PMID 1988938, 1355046, 10727395.
- 4alpha-hydroxytetrahydrobiopterin ⇌ H2O + O2-4a-cyclic-tetrahydrobiopterin in the nucleus. MAR04540 (EC 4.2.1.96), encoded by PCBD2 or PCBD1. PMID 10727395, 8921004, 10727395, 10727395, 10727395.
- O2-4a-cyclic-tetrahydrobiopterin ⇌ quinonoid dihydrobiopterin in the nucleus. MAR04542 (EC 4.2.1.96), encoded by PCBD2 or PCBD1. PMID 8921004.
- 4alpha-hydroxytetrahydrobiopterin ⇌ H2O + quinonoid dihydrobiopterin in the nucleus. 4a-hydroxytetrahydrobiopterin hydro-lyase (EC 4.2.1.96), encoded by PCBD2 or PCBD1. PMID 1988938, 1355046, 10727395.
- 2,5-diamino-6-(5-triphosphoryl-3,4-trihydroxy-2-oxopentyl)-amino-4-oxopyrimidine ⇌ 2,5-diaminopyrimidine nucleoside triphosphate in the cytosol. 2,5-diaminopyrimidine nucleoside triphosphate mutase (EC 3.5.4.16), encoded by GCH1. PMID 10727395.
- 2,5-diamino-6-(5-triphosphoryl-3,4-trihydroxy-2-oxopentyl)-amino-4-oxopyrimidine ⇌ 2,5-diaminopyrimidine nucleoside triphosphate in the nucleus. 2,5-diaminopyrimidine nucleoside triphosphate mutase (EC 3.5.4.16), encoded by GCH1. PMID 10727395.
- 4alpha-hydroxytetrahydrobiopterin → dihydrobiopterin + H2O in the cytosol. 4a-hydroxytetrahydrobiopterin hydro-lyase (EC 4.2.1.96), encoded by PCBD2 or PCBD1.

Genes: GCH1, PTS, SPR, QDPR, PCBD2, PCBD1, ALPL, ALPP, ALPG, ALPI, TPH1, TPH2